39950.6 (emmamglass/ProbioticsAndWomensHealth): Pyruvate metabolism
Organism: Dialister pneumosintes
3 reactions and 3 genes.
The model file names no subsystems; reactions are grouped by the subsystem or pathway that their identifiers have in BiGG, VMH, KEGG or MetaCyc, so a group may be only a fragment of its pathway.
Identifiers like dpn:BCB69_04315 are KEGG genes, often of other species, which seem to stand in for this genome's matching genes.

reaction | equation | compartment | EC | gene rule | PMID
Glyoxalase Ii | (R)-S-Lactoylglutathione + H2O ⇌ D-Lactate + GSH + H+ | cytosol | 3.1.2.6 | haxi:HAALTHF_35130n | -
'malic' enzyme | NAD + L-Malate ⇌ NADH + CO2 + Pyruvate | cytosol | 1.1.1.38, 1.1.1.39 | dpn:BCB69_04315 | -
ATP:pyruvate, water phosphotransferase | Pyruvate + H2O + ATP → Phosphate + AMP + Phosphoenolpyruvate + 3 H+ | cytosol | 2.7.9.2 | dpn:BCB69_05280 | -